Cardiolipin Biosynthesis CL(18:4(6Z,9Z,12Z,15Z)/20:5(5Z,8Z,11Z,14Z,17Z)/20:2(11Z,14Z)/22:5(7Z,10Z,13Z,16Z,19Z)) (SMP0220354, PW222047)

Organism: Homo sapiens
Category: Metabolic

Description:
Cardiolipin (CL) is an important component of the inner mitochondrial membrane where it constitutes about 20% of the total lipid composition. It is essential for the optimal function of numerous enzymes that are involved in mitochondrial energy metabolism (Wikipedia). Cardiolipin biosynthesis occurs mainly in the mitochondria, but there also exists an alternative synthesis route for CDP-diacylglycerol that takes place in the endoplasmic reticulum. This second route may supplement this pathway. All membrane-localized enzymes are coloured dark green in the image. First, dihydroxyacetone phosphate (or glycerone phosphate) from glycolysis is used by the cytosolic enzyme glycerol-3-phosphate dehydrogenase [NAD(+)] to synthesize sn-glycerol 3-phosphate. Second, the mitochondrial outer membrane enzyme glycerol-3-phosphate acyltransferase esterifies an acyl-group to the sn-1 position of sn-glycerol 3-phosphate to form 1-acyl-sn-glycerol 3-phosphate (lysophosphatidic acid or LPA). Third, the enzyme 1-acyl-sn-glycerol-3-phosphate acyltransferase converts LPA into phosphatidic acid (PA or 1,2-diacyl-sn-glycerol 3-phosphate) by esterifying an acyl-group to the sn-2 position of the glycerol backbone. PA is then transferred to the inner mitochondrial membrane to continue cardiolipin synthesis. Fourth, magnesium-dependent phosphatidate cytidylyltransferase catalyzes the conversion of PA into CDP-diacylglycerol. Fifth, CDP-diacylglycerol--glycerol-3-phosphate 3-phosphatidyltransferase synthesizes phosphatidylglycerophosphate (PGP). Sixth, phosphatidylglycerophosphatase and protein-tyrosine phosphatase dephosphorylates PGP to form phosphatidylglycerol (PG). Last, cardiolipin synthase catalyzes the synthesis of cardiolipin by transferring a phosphatidyl group from a second CDP-diacylglycerol to PG. It requires a divalent metal cation cofactor.

Proteins:
Glycerol-3-phosphate dehydrogenase [NAD(+)], cytoplasmic (GPD1, P21695); 1-Acyl-sn-glycerol-3-phosphate acyltransferase epsilon (AGPAT5, Q9NUQ2); Phosphatidate cytidylyltransferase 2 (CDS2, O95674); CDP-diacylglycerol--glycerol-3-phosphate 3-phosphatidyltransferase, mitochondrial (PGS1, Q32NB8); Phosphatidylglycerophosphatase and protein-tyrosine phosphatase 1 (PTPMT1, Q8WUK0); Cardiolipin synthase (CRLS1, Q9UJA2); Glycerol-3-phosphate acyltransferase

Genes in the diagram:
GPAM

Metabolites:
Coenzyme A; Cytidine monophosphate; Cytidine triphosphate; Dihydroxyacetone phosphate; Eicosapentaenoyl-CoA; Glycerol 3-phosphate; Hydrogen Ion; LysoPA(18:4(6Z,9Z,12Z,15Z)/0:0); NAD; NADH; PA(18:4(6Z,9Z,12Z,15Z)/20:5(5Z,8Z,11Z,14Z,17Z)); PG(16:0/16:0); Phosphate; Pyrophosphate; Stearidonoyl-CoA; Water

Reactions among these elements:
1. Dihydroxyacetone phosphate + NADH => Glycerol 3-phosphate + NAD; catalyst: Glycerol-3-phosphate dehydrogenase [NAD(+)], cytoplasmic (GPD1)
2. Stearidonoyl-CoA + Glycerol 3-phosphate => Coenzyme A + LysoPA(18:4(6Z,9Z,12Z,15Z)/0:0); catalyst: Glycerol-3-phosphate acyltransferase (GPAM)
3. LysoPA(18:4(6Z,9Z,12Z,15Z)/0:0) + Eicosapentaenoyl-CoA => Coenzyme A + PA(18:4(6Z,9Z,12Z,15Z)/20:5(5Z,8Z,11Z,14Z,17Z)); catalyst: 1-Acyl-sn-glycerol-3-phosphate acyltransferase epsilon

References:
PMID 16678169, PMID 21173190, PMID 22409430, PMID 16460752, PMID 24549054, PMID 7772607, PMID 14702039, PMID 17974005